Cardiolipin Biosynthesis CL(16:0/16:0/16:0/18:3(9Z,12Z,15Z)) (SMP0080873, PW081889)

Organism: Arabidopsis thaliana
Category: Metabolic

Summary
Cardiolipin (CL) is an important component of the inner mitochondrial membrane, and it is essential for the optimal function of numerous enzymes that are involved in mitochondrial energy metabolism (Wikipedia). Cardiolipin biosynthesis occurs mainly in the mitochondria. All membrane-localized enzymes are coloured dark green in the image. First, dihydroxyacetone phosphate (or glycerone phosphate) from glycolysis is used by the chloroplastic enzyme glycerol-3-phosphate dehydrogenase [NAD(+)] to synthesize sn-glycerol 3-phosphate. Second, the mitochondrial enzyme glycerol-3-phosphate acyltransferase esterifies an acyl-group to the sn-1 position of sn-glycerol 3-phosphate to form 1-acyl-sn-glycerol 3-phosphate (lysophosphatidic acid or LPA). Third, the enzyme 1-acyl-sn-glycerol-3-phosphate acyltransferase converts LPA into phosphatidic acid (PA or 1,2-diacyl-sn-glycerol 3-phosphate) by esterifying an acyl-group to the sn-2 position of the glycerol backbone. PA is then transferred to the inner mitochondrial membrane to continue cardiolipin synthesis. Fourth, magnesium-dependent phosphatidate cytidylyltransferase catalyzes the conversion of PA into CDP-diacylglycerol. Fifth, CDP-diacylglycerol--glycerol-3-phosphate 3-phosphatidyltransferase synthesizes phosphatidylglycerophosphate (PGP). Sixth, phosphatidylglycerophosphatase and protein-tyrosine phosphatase dephosphorylates PGP to form phosphatidylglycerol (PG). Last, cardiolipin synthase catalyzes the synthesis of cardiolipin by transferring a phosphatidyl group from a second CDP-diacylglycerol to PG. It requires a divalent metal cation cofactor.

Reactions and transport
1. NADH + Dihydroxyacetone phosphate + Hydrogen Ion => NAD + Glycerol 3-phosphate; catalysed by Glycerol-3-phosphate dehydrogenase [NAD(+)], chloroplastic (DHAPRD)
2. Palmityl-CoA + Glycerol 3-phosphate => Coenzyme A + LPA(16:0/0:0); catalysed by glycerol-3-phosphate acyltransferase 1 (GPAT1)
3. Palmityl-CoA + LPA(16:0/0:0) => Coenzyme A + PA(16:0/16:0); catalysed by 1-acyl-sn-glycerol-3-phosphate acyltransferase 3 (LPAT3)
4. Transport: PA(16:0/16:0) [Mitochondrial Outer Membrane] => PA(16:0/16:0) [Mitochondrial Inner Membrane]
5. Cytidine triphosphate + PA(16:0/16:0) => Pyrophosphate + CDP-DG(16:0/16:0); catalysed by Phosphatidate cytidylyltransferase 1 (CDS1); EC 2.7.7.41
6. Glycerol 3-phosphate + CDP-DG(16:0/16:0) => Cytidine monophosphate + PGP(16:0/16:0); catalysed by CDP-diacylglycerol--glycerol-3-phosphate 3-phosphatidyltransferase 1, chloroplastic (PGP1); EC 2.7.8.5
7. Water + PGP(16:0/16:0) => PG(16:0/16:0) + Phosphate; catalysed by Putative dual specificity protein phosphatase DSP8 (AT2G35680)
8. PG(16:0/16:0) + CDP-DG(16:0/18:3(9Z,12Z,15Z)) => Cytidine monophosphate + CL(16:0/16:0/16:0/18:3(9Z,12Z,15Z)); catalysed by Cardiolipin synthase (CMP-forming), mitochondrial (CLS)

Linked pathways
Glycolysis via Dihydroxyacetone phosphate

Proteins
Cardiolipin synthase (CMP-forming), mitochondrial (CLS, Q93YW7); Phosphatidate cytidylyltransferase 1 (CDS1, O04928); 1-acyl-sn-glycerol-3-phosphate acyltransferase 3 (LPAT3, Q9SYC8); Putative dual specificity protein phosphatase DSP8 (AT2G35680, Q9ZQP1); glycerol-3-phosphate acyltransferase 1 (GPAT1, Q9SHJ5); CDP-diacylglycerol--glycerol-3-phosphate 3-phosphatidyltransferase 1, chloroplastic (PGP1, O80952); Glycerol-3-phosphate dehydrogenase [NAD(+)] 1, chloroplastic (DHAPRD, Q9SCX9)

Metabolites
CDP-DG(16:0/16:0); CDP-DG(16:0/18:3(9Z,12Z,15Z)); CL(16:0/16:0/16:0/18:3(9Z,12Z,15Z)); Coenzyme A; Cytidine monophosphate; Cytidine triphosphate; Dihydroxyacetone phosphate; Glycerol 3-phosphate; Hydrogen Ion; LPA(16:0/0:0); NAD; NADH; PA(16:0/16:0); PG(16:0/16:0); PGP(16:0/16:0); Palmityl-CoA; Phosphate; Pyrophosphate; Water